One subsystem of Path2Models BMID000000140707, a genome-scale metabolic model of Pyrococcus yayanosii (strain CH1 / JCM 16557): 12 reactions and 10 genes.
The model assigns no subsystems; reactions are grouped by the KEGG pathway of their KEGG reaction, so a group may be only a fragment of its pathway. Arrows are two-way because the pipeline did not curate directions.

1. 5,10-methylenetetrahydrofolate,NADPH:dUMP C-methyltransferase, EC 2.1.1.148
   H(+) + (6R)-5,10-methylenetetrahydrofolate + dUMP + NADPH <-> dTMP + NADP(+) + (6S)-5,6,7,8-tetrahydrofolate  (intracellular)
   Genes: thyX [PYCH_07100] or MetaCyc_GHZ0_729_MONOMER

2. 5,10-methylenetetrahydrofolate:NADP+ oxidoreductase, EC 1.5.1.5
   (6R)-5,10-methylenetetrahydrofolate + NADP(+) <-> (6R)-5,10-methenyltetrahydrofolate + NADPH  (intracellular)
   Genes: MetaCyc_GHZ0_1143_MONOMER

3. R04326, EC 2.1.2.2
   H2O + N(1)-(5-phospho-D-ribosyl)glycinamide(1-) + (6R)-5,10-methenyltetrahydrofolate <-> 2 H(+) + N(2)-formyl-N(1)-(5-phospho-D-ribosyl)glycinamide(2-) + (6S)-5,6,7,8-tetrahydrofolate  (intracellular)
   Genes: purT [PYCH_16020]

4. 10-Formyltetrahydrofolate:5'-phosphoribosylglycinamide formyltransferase, EC 2.1.2.2
   H(+) + N(2)-formyl-N(1)-(5-phospho-D-ribosyl)glycinamide(2-) + (6S)-5,6,7,8-tetrahydrofolate <-> 10-formyltetrahydrofolate(2-) + N(1)-(5-phospho-D-ribosyl)glycinamide(1-)  (intracellular)
   Genes: purT [PYCH_16020]

5. 10-Formyltetrahydrofolate:5'-phosphoribosyl-5-amino-4-imidazolecarboxamide formyltransferase, EC 2.1.2.3
   10-formyltetrahydrofolate(2-) + 5-amino-1-(5-phospho-D-ribosyl)imidazole-4-carboxamide(2-) <-> 5-formamido-1-(5-phospho-D-ribosyl)imidazole-4-carboxamide(2-) + (6S)-5,6,7,8-tetrahydrofolate  (intracellular)
   Genes: PYCH_RS03080 [PYCH_06270] or PYCH_RS05250 [PYCH_10750] or PYCH_RS07860 [PYCH_16070] or purT [PYCH_16020]

6. 5,10-Methylenetetrahydrofolate:glycine hydroxymethyltransferase, EC 2.1.2.1
   (6R)-5,10-methylenetetrahydrofolate + H2O + glycine <-> L-serine + (6S)-5,6,7,8-tetrahydrofolate  (intracellular)
   Genes: PYCH_RS01045 [PYCH_02270] or gcvT [PYCH_07720] or MetaCyc_GHZ0_226_MONOMER

7. S-aminomethyldihydrolipoylprotein:(6S)-tetrahydrofolate aminomethyltransferase (ammonia-forming), EC 2.1.2.10
   NH4(+) + dihydrolipoylprotein + (6R)-5,10-methylenetetrahydrofolate <-> (6S)-5,6,7,8-tetrahydrofolate + S(8)-aminomethyldihydrolipoylprotein  (intracellular)
   Genes: gcvT [PYCH_07720] or PYCH_RS01045 [PYCH_02270]

8. 5,10-Methylenetetrahydrofolate:D-alanine 2-hydroxymethyltransferase, EC 2.1.2.7
   D-alanine zwitterion + (6R)-5,10-methylenetetrahydrofolate + H2O <-> 2-methylserine zwitterion + (6S)-5,6,7,8-tetrahydrofolate  (intracellular)
   Genes: PYCH_RS01045 [PYCH_02270] or gcvT [PYCH_07720]

9. Formate:tetrahydrofolate ligase (ADP-forming), EC 3.5.4.9, 6.3.4.3
   ATP + formate + (6S)-5,6,7,8-tetrahydrofolate <-> 10-formyltetrahydrofolate(2-) + ADP + phosphate  (intracellular)
   Genes: purT [PYCH_16020]

10. 5,10-Methenyltetrahydrofolate 5-hydrolase (decyclizing), EC 3.5.4.9, 6.3.4.3
   H2O + (6R)-5,10-methenyltetrahydrofolate <-> H(+) + 10-formyltetrahydrofolate(2-)  (intracellular)
   Genes: MetaCyc_GHZ0_1143_MONOMER

11. S-Aminomethyldihydrolipoylprotein:(6S)-tetrahydrofolate aminomethyltransferase (ammonia-forming), EC 2.1.2.10
   H2O + (6R)-5,10-methenyltetrahydrofolate <-> H(+) + 5-Formyltetrahydrofolate  (intracellular)
   Genes: gcvT [PYCH_07720]

12. 5-methyltetrahydrofolate:ferredoxin oxidoreductase, EC 1.5.7.1
   2 H(+) + 2 reduced ferredoxin + (6R)-5,10-methylenetetrahydrofolate <-> 2 oxidized ferredoxin + 5-methyltetrahydrofolate(2-)  (intracellular)

Genes: purT, thyX, MetaCyc_GHZ0_729_MONOMER, PYCH_RS01045, gcvT, MetaCyc_GHZ0_226_MONOMER, PYCH_RS03080, PYCH_RS05250, PYCH_RS07860, MetaCyc_GHZ0_1143_MONOMER

Subsystem: One carbon pool by folate